EMBL GEMs Bartonella bacilliformis Ver097: Transport, extracellular
Organism: Bartonella bacilliformis Ver097
23 reactions and 9 genes.
The model file names no subsystems; reactions are grouped by the subsystem or pathway that their identifiers have in BiGG, VMH, KEGG or MetaCyc, so a group may be only a fragment of its pathway.

1. Acetaldehyde reversible transport
   Acetaldehyde [extracellular space] ⇌ Acetaldehyde [cytosol]
   Genes: none (spontaneous)

2. 2 oxoglutarate reversible transport via symport
   2-Oxoglutarate [extracellular space] + H+ [extracellular space] ⇌ 2-Oxoglutarate [cytosol] + H+ [cytosol]
   Genes: WP_041849702.1

3. L alanine reversible transport via proton symport
   L-Alanine [extracellular space] + H+ [extracellular space] ⇌ L-Alanine [cytosol] + H+ [cytosol]
   Genes: WP_041849692.1

4. D arabinose reversible transport
   D Arabinose [extracellular space] ⇌ D Arabinose [cytosol]

5. ARGtiDF
   L-Arginine [extracellular space] ⇌ L-Arginine [cytosol]

6. Butyrate transport via proton symport, reversible
   Butyrate (n-C4:0) [extracellular space] + H+ [extracellular space] ⇌ Butyrate (n-C4:0) [cytosol] + H+ [cytosol]

7. Benzoate transport (diffusion)
   Benzoate [extracellular space] ⇌ Benzoate [cytosol]
   Genes: none (spontaneous)

8. CO2 transporter via diffusion
   CO2 [extracellular space] ⇌ CO2 [cytosol]
   Genes: none (spontaneous)

9. D lactate transport via proton symport
   H+ [extracellular space] + D-Lactate [extracellular space] ⇌ H+ [cytosol] + D-Lactate [cytosol]

10. Ethanolamine transport via diffusion  extracellular
   Ethanolamine [extracellular space] ⇌ Ethanolamine [cytosol]

11. D glucosamine 6 phosphate reversible uniport
   D-Glucosamine 6-phosphate [extracellular space] ⇌ D-Glucosamine 6-phosphate [cytosol]

12. Glycolate transport via proton symport, reversible
   Glycolate [extracellular space] + H+ [extracellular space] ⇌ Glycolate [cytosol] + H+ [cytosol]

13. Glycine reversible transport via proton symport
   Glycine [extracellular space] + H+ [extracellular space] ⇌ Glycine [cytosol] + H+ [cytosol]
   Genes: WP_041849692.1

14. H2O transport via diffusion
   H2O [extracellular space] ⇌ H2O [cytosol]
   Genes: none (spontaneous)

15. H2St
   Hydrogen sulfide [extracellular space] ⇌ Hydrogen sulfide [cytosol]
   Genes: none (spontaneous)

16. Potassium reversible transport  via proton symport
   H+ [extracellular space] + Potassium [extracellular space] → H+ [cytosol] + Potassium [cytosol]
   Genes: WP_041849746.1

17. Sodium proton antiporter  HNA is 11
   Sodium [cytosol] + H+ [extracellular space] → H+ [cytosol] + Sodium [extracellular space]
   Genes: WP_041849032.1 or WP_041849034.1 or WP_041849036.1 or WP_041849037.1 or WP_041849261.1

18. Ammonia reversible transport
   Ammonium [extracellular space] ⇌ Ammonium [cytosol]
   Genes: none (spontaneous)

19. O2 transport  diffusion
   O2 [extracellular space] ⇌ O2 [cytosol]
   Genes: none (spontaneous)

20. L proline reversible transport via proton symport
   H+ [extracellular space] + L-Proline [extracellular space] ⇌ H+ [cytosol] + L-Proline [cytosol]
   Genes: WP_041848853.1

21. Pyridoxine transport via diffusion
   Pyridoxine [extracellular space] ⇌ Pyridoxine [cytosol]

22. Spermidine transport out via proton antiport
   Spermidine [cytosol] + H+ [extracellular space] → H+ [cytosol] + Spermidine [extracellular space]

23. Succinate transport via proton symport
   H+ [extracellular space] + Succinate [extracellular space] ⇌ H+ [cytosol] + Succinate [cytosol]